Cardiolipin Biosynthesis CL(18:1(9Z)/22:6(4Z,7Z,10Z,13Z,16Z,19Z)/18:4(6Z,9Z,12Z,15Z)/18:1(9Z)) (PW299468)

Organism: Mus musculus
Category: Metabolic
Propagated by homology from PW218015

Description:
Cardiolipin (CL) is an important component of the inner mitochondrial membrane where it constitutes about 20% of the total lipid composition. It is essential for the optimal function of numerous enzymes that are involved in mitochondrial energy metabolism (Wikipedia). Cardiolipin biosynthesis occurs mainly in the mitochondria, but there also exists an alternative synthesis route for CDP-diacylglycerol that takes place in the endoplasmic reticulum. This second route may supplement this pathway. All membrane-localized enzymes are coloured dark green in the image. First, dihydroxyacetone phosphate (or glycerone phosphate) from glycolysis is used by the cytosolic enzyme glycerol-3-phosphate dehydrogenase [NAD(+)] to synthesize sn-glycerol 3-phosphate. Second, the mitochondrial outer membrane enzyme glycerol-3-phosphate acyltransferase esterifies an acyl-group to the sn-1 position of sn-glycerol 3-phosphate to form 1-acyl-sn-glycerol 3-phosphate (lysophosphatidic acid or LPA). Third, the enzyme 1-acyl-sn-glycerol-3-phosphate acyltransferase converts LPA into phosphatidic acid (PA or 1,2-diacyl-sn-glycerol 3-phosphate) by esterifying an acyl-group to the sn-2 position of the glycerol backbone. PA is then transferred to the inner mitochondrial membrane to continue cardiolipin synthesis. Fourth, magnesium-dependent phosphatidate cytidylyltransferase catalyzes the conversion of PA into CDP-diacylglycerol. Fifth, CDP-diacylglycerol--glycerol-3-phosphate 3-phosphatidyltransferase synthesizes phosphatidylglycerophosphate (PGP). Sixth, phosphatidylglycerophosphatase and protein-tyrosine phosphatase dephosphorylates PGP to form phosphatidylglycerol (PG). Last, cardiolipin synthase catalyzes the synthesis of cardiolipin by transferring a phosphatidyl group from a second CDP-diacylglycerol to PG. It requires a divalent metal cation cofactor.

Reactions among these elements:
1. Dihydroxyacetone phosphate + NADH => Glycerol 3-phosphate + NAD; enzyme: Glycerol-3-phosphate dehydrogenase [NAD(+)], cytoplasmic (Gpd1)
2. Oleoyl-CoA + Glycerol 3-phosphate => Coenzyme A + LysoPA(18:1(9Z)/0:0); enzyme: Glycerol-3-phosphate acyltransferase (Gpam), glycerol-3-phosphate acyltransferase
3. LysoPA(18:1(9Z)/0:0) + Docosahexaenoyl-CoA => PA(18:1(9Z)/22:6(4Z,7Z,10Z,13Z,16Z,19Z)) + Coenzyme A; enzyme: 1-Acyl-sn-glycerol-3-phosphate acyltransferase epsilon (Agpat5)
4. Cytidine triphosphate + PA(18:1(9Z)/22:6(4Z,7Z,10Z,13Z,16Z,19Z)) => Pyrophosphate + CDP-DG(18:1(9Z)/22:6(4Z,7Z,10Z,13Z,16Z,19Z)); enzyme: Phosphatidate cytidylyltransferase 2 (Cds2)
5. CDP-DG(18:1(9Z)/22:6(4Z,7Z,10Z,13Z,16Z,19Z)) + Glycerol 3-phosphate => PGP(18:1(9Z)/22:6(4Z,7Z,10Z,13Z,16Z,19Z)) + Cytidine monophosphate; enzyme: CDP-diacylglycerol--glycerol-3-phosphate 3-phosphatidyltransferase, mitochondrial (Pgs1)

Proteins:
Glycerol-3-phosphate dehydrogenase [NAD(+)], cytoplasmic (Gpd1, P13707); Glycerol-3-phosphate dehydrogenase [NAD(+)], cytoplasmic (Gpd1, Q5DTS5); 1-Acyl-sn-glycerol-3-phosphate acyltransferase epsilon (Agpat5, Q9D1E8); 1-acyl-sn-glycerol-3-phosphate acyltransferase epsilon (Agpat5, Q8CGN6); Phosphatidate cytidylyltransferase 2 (Cds2, Q99L43); Phosphatidate cytidylyltransferase 2 (Cds2, Q6NSU1); CDP-diacylglycerol--glycerol-3-phosphate 3-phosphatidyltransferase, mitochondrial (Pgs1, Q8BHF7); CDP-diacylglycerol--glycerol-3-phosphate 3-phosphatidyltransferase, mitochondrial (Pgs1, Q8R4R7); Phosphatidylglycerophosphatase and protein-tyrosine phosphatase 1 (Ptpmt1, Q66GT5); Phosphatidylglycerophosphatase and protein-tyrosine phosphatase 1 (Ptpmt1, Q9D622); Glycerol-3-phosphate acyltransferase; Cardiolipin synthase

Genes in the diagram:
Gpam, Crls1

Metabolites:
CDP-DG(18:1(9Z)/22:6(4Z,7Z,10Z,13Z,16Z,19Z)); Coenzyme A; Cytidine monophosphate; Cytidine triphosphate; Dihydroxyacetone phosphate; Docosahexaenoyl-CoA; Glycerol 3-phosphate; Hydrogen Ion; LysoPA(18:1(9Z)/0:0); NAD; NADH; Oleoyl-CoA; PA(18:1(9Z)/22:6(4Z,7Z,10Z,13Z,16Z,19Z)); PG(16:0/16:0); PGP(18:1(9Z)/22:6(4Z,7Z,10Z,13Z,16Z,19Z)); Phosphate; Pyrophosphate; Water